2-Oxocarboxylic acid metabolism - Corynebacterium efficiens
KEGG pathway cef01210
Organism: Corynebacterium efficiens (Prokaryotes > Bacteria > Actinomycetota > Corynebacterium)
Genes are placed on KEGG's reference pathway by orthology. The organism may not use every step.
Class: Pathway map

2-Oxocarboxylic acids, also called 2-oxo acids and alpha-keto acids, are the most elementary set of metabolites that includes pyruvate (2-oxopropanoate), 2-oxobutanoate, oxaloacetate (2-oxosuccinate) and 2-oxoglutarate. This diagram illustrates the architecture of chain extension and modification reaction modules for 2-oxocarboxylic acids. The chain extension module RM001 is a tricarboxylic pathway where acetyl-CoA derived carbon is used to extend the chain length by one. The chain modification modules RM002 (including RM032) and RM033, together with a reductive amination step (RC00006 or RC00036), generate basic and branched-chain amino acids, respectively. The modification module RM030 is used in the biosynthesis of glucosinolates, a class of plant secondary metabolites, for conversion to oxime followed by addition of thio-glucose moiety. Furthermore, the chain extension from 2-oxoadipate to 2-oxosuberate is followed by coenzyme B biosynthesis in methonogenic archaea.

## Valine/isoleucine biosynthesis, pyruvate => valine / 2-oxobutanoate => isoleucine (module M00019, complete in this genome)
1. Pyruvate => (S)-2-Acetolactate. (S)-2-Acetolactate + CO2 <=> 2 Pyruvate (R00226, EC 2.2.1.6). Catalysed by acetolactate synthase I/II/III large subunit: CE1365; acetolactate synthase I/III small subunit: CE1366.
2. (S)-2-Acetolactate <=> 3-Hydroxy-3-methyl-2-oxobutanoic acid (R05071, EC 1.1.1.86). Catalysed by ketol-acid reductoisomerase: ilvC (CE1367).
3. 3-Hydroxy-3-methyl-2-oxobutanoic acid => (R)-2,3-Dihydroxy-3-methylbutanoate. (R)-2,3-Dihydroxy-3-methylbutanoate + NADP+ <=> 3-Hydroxy-3-methyl-2-oxobutanoic acid + NADPH + H+ (R04440, EC 1.1.1.86). Catalysed by ketol-acid reductoisomerase: ilvC.
  Alternative to steps 2-3: (S)-2-Acetolactate => (R)-2,3-Dihydroxy-3-methylbutanoate. (R)-2,3-Dihydroxy-3-methylbutanoate + NADP+ <=> (S)-2-Acetolactate + NADPH + H+ (R04439, EC 1.1.1.86). Catalysed by ketol-acid reductoisomerase: ilvC.
4. (R)-2,3-Dihydroxy-3-methylbutanoate => 3-Methyl-2-oxobutanoic acid. (R)-2,3-Dihydroxy-3-methylbutanoate <=> 3-Methyl-2-oxobutanoic acid + H2O (R04441, EC 4.2.1.9). Catalysed by dihydroxy-acid dehydratase: CE1362, CE2439.
5. 3-Methyl-2-oxobutanoic acid <=> L-Valine. L-Valine + 2-Oxoglutarate <=> 3-Methyl-2-oxobutanoic acid + L-Glutamate (R01214, EC 2.6.1.42). Catalysed by branched-chain amino acid aminotransferase: ilvE (CE2095).
6. New starting compound: 2-Oxobutanoate => (S)-2-Aceto-2-hydroxybutanoate. Pyruvate + 2-Oxobutanoate <=> (S)-2-Aceto-2-hydroxybutanoate + CO2 (R08648, EC 2.2.1.6). Catalysed by acetolactate synthase I/II/III large subunit: CE1365; acetolactate synthase I/III small subunit: CE1366.
7. (S)-2-Aceto-2-hydroxybutanoate <=> (R)-3-Hydroxy-3-methyl-2-oxopentanoate (R05069, EC 1.1.1.86). Catalysed by ketol-acid reductoisomerase: ilvC.
8. (R)-3-Hydroxy-3-methyl-2-oxopentanoate => (R)-2,3-Dihydroxy-3-methylpentanoate. (R)-2,3-Dihydroxy-3-methylpentanoate + NADP+ <=> (R)-3-Hydroxy-3-methyl-2-oxopentanoate + NADPH + H+ (R05068, EC 1.1.1.86). Catalysed by ketol-acid reductoisomerase: ilvC.
9. (R)-2,3-Dihydroxy-3-methylpentanoate => (S)-3-Methyl-2-oxopentanoic acid. (R)-2,3-Dihydroxy-3-methylpentanoate <=> (S)-3-Methyl-2-oxopentanoic acid + H2O (R05070, EC 4.2.1.9). Catalysed by dihydroxy-acid dehydratase: CE1362, CE2439.
10. (S)-3-Methyl-2-oxopentanoic acid <=> L-Isoleucine. L-Isoleucine + 2-Oxoglutarate <=> (S)-3-Methyl-2-oxopentanoic acid + L-Glutamate (R02199, EC 2.6.1.42). Catalysed by branched-chain amino acid aminotransferase: ilvE.

## Citrate cycle, first carbon oxidation, oxaloacetate => 2-oxoglutarate (module M00010, complete in this genome)
1. Oxaloacetate + Acetyl-CoA => Citrate. Citrate + CoA <=> Acetyl-CoA + H2O + Oxaloacetate (R00351, EC 2.3.3.1, 2.3.3.5). Catalysed by citrate synthase: gltA (CE0905); 2-methylcitrate synthase: CE0718.
2. Citrate => Isocitrate. Citrate <=> cis-Aconitate + H2O (R01325, EC 4.2.1.3). Catalysed by aconitate hydratase A / 2-methylisocitrate dehydratase: acn (CE1661). Then: Isocitrate <=> cis-Aconitate + H2O (R01900, EC 4.2.1.3). Catalysed by aconitate hydratase A / 2-methylisocitrate dehydratase: acn. Alternatively: Citrate <=> Isocitrate (R01324, EC 4.2.1.3). Catalysed by aconitate hydratase A / 2-methylisocitrate dehydratase: acn.
3. Isocitrate => 2-Oxoglutarate. Isocitrate + NADP+ <=> Oxalosuccinate + NADPH + H+ (R01899, EC 1.1.1.42). Catalysed by isocitrate dehydrogenase: icd (CE0682). Then: Oxalosuccinate <=> 2-Oxoglutarate + CO2 (R00268, EC 1.1.1.42). Catalysed by isocitrate dehydrogenase: icd. Alternatively: Isocitrate + NADP+ <=> 2-Oxoglutarate + CO2 + NADPH + H+ (R00267, EC 1.1.1.42). Catalysed by isocitrate dehydrogenase: icd.

## Ornithine biosynthesis, glutamate => ornithine (module M00028, complete in this genome)
1. L-Glutamate => N-Acetyl-L-glutamate. Acetyl-CoA + L-Glutamate <=> CoA + N-Acetyl-L-glutamate (R00259, EC 2.3.1.1). Catalysed by glutamate N-acetyltransferase / amino-acid N-acetyltransferase: argJ (CE1527); N-acetylglutamate synthase: CE2578.
2. N-Acetyl-L-glutamate => N-Acetyl-L-glutamate 5-phosphate. ATP + N-Acetyl-L-glutamate <=> ADP + N-Acetyl-L-glutamate 5-phosphate (R02649, EC 2.7.2.8). Catalysed by acetylglutamate kinase: argB (CE1528).
3. N-Acetyl-L-glutamate 5-phosphate => N-Acetyl-L-glutamate 5-semialdehyde. N-Acetyl-L-glutamate 5-semialdehyde + Orthophosphate + NADP+ <=> N-Acetyl-L-glutamate 5-phosphate + NADPH + H+ (R03443, EC 1.2.1.38). Catalysed by N-acetyl-gamma-glutamyl-phosphate reductase: argC (CE1526).
4. N-Acetyl-L-glutamate 5-semialdehyde => N-Acetylornithine. N-Acetylornithine + 2-Oxoglutarate <=> N-Acetyl-L-glutamate 5-semialdehyde + L-Glutamate (R02283, EC 2.6.1.11). Catalysed by acetylornithine/N-succinyldiaminopimelate aminotransferase: argD (CE1529).
5. N-Acetylornithine => L-Ornithine. N-Acetylornithine + L-Glutamate <=> L-Ornithine + N-Acetyl-L-glutamate (R02282, EC 2.3.1.35). Catalysed by glutamate N-acetyltransferase / amino-acid N-acetyltransferase: argJ.

## Leucine biosynthesis, 2-oxoisovalerate => 2-oxoisocaproate (module M00432, complete in this genome)
1. 3-Methyl-2-oxobutanoic acid + Acetyl-CoA => alpha-Isopropylmalate. alpha-Isopropylmalate + CoA <=> Acetyl-CoA + 3-Methyl-2-oxobutanoic acid + H2O (R01213, EC 2.3.3.13). Catalysed by 2-isopropylmalate synthase: leuA (CE0216).
2. alpha-Isopropylmalate => (2R,3S)-3-Isopropylmalate. alpha-Isopropylmalate <=> 2-Isopropylmaleate + H2O (R03968, EC 4.2.1.33). Catalysed by 3-isopropylmalate/(R)-2-methylmalate dehydratase large subunit: CE1427; 3-isopropylmalate/(R)-2-methylmalate dehydratase small subunit: CE1428. Then: (2R,3S)-3-Isopropylmalate <=> 2-Isopropylmaleate + H2O (R04001, EC 4.2.1.33). Catalysed by 3-isopropylmalate/(R)-2-methylmalate dehydratase large subunit: CE1427; 3-isopropylmalate/(R)-2-methylmalate dehydratase small subunit: CE1428.
3. (2R,3S)-3-Isopropylmalate => 4-Methyl-2-oxopentanoate. (2R,3S)-3-Isopropylmalate + NAD+ <=> (2S)-2-Isopropyl-3-oxosuccinate + NADH + H+ (R04426, EC 1.1.1.85). Catalysed by 3-isopropylmalate dehydrogenase: leuB (CE1383). Then: 4-Methyl-2-oxopentanoate + CO2 <=> (2S)-2-Isopropyl-3-oxosuccinate (R01652). Non-enzymatic.

## Isoleucine biosynthesis, pyruvate => 2-oxobutanoate (module M00535, partly present)
1. Pyruvate => (R)-2-Methylmalate. Reaction R07399. No gene is listed for this step.
2. (R)-2-Methylmalate => 2-Methylmaleate. (R)-2-Methylmalate <=> 2-Methylmaleate + H2O (R03896, EC 4.2.1.35). Catalysed by 3-isopropylmalate/(R)-2-methylmalate dehydratase large subunit: CE1427; 3-isopropylmalate/(R)-2-methylmalate dehydratase small subunit: CE1428.
3. 2-Methylmaleate => D-erythro-3-Methylmalate. 2-Methylmaleate + H2O <=> D-erythro-3-Methylmalate (R03898, EC 4.2.1.35). Catalysed by 3-isopropylmalate/(R)-2-methylmalate dehydratase large subunit: CE1427; 3-isopropylmalate/(R)-2-methylmalate dehydratase small subunit: CE1428.
4. D-erythro-3-Methylmalate => 2-Oxobutanoate. 2-Oxobutanoate + CO2 + NADH + H+ <=> D-erythro-3-Methylmalate + NAD+ (R00994, EC 1.1.1.85). Catalysed by 3-isopropylmalate dehydrogenase: leuB.

## Further reactions
  L-Aspartate => 4-Phospho-L-aspartate. ATP + L-Aspartate <=> ADP + 4-Phospho-L-aspartate (R00480, EC 2.7.2.4). Catalysed by aspartate kinase: ask (CE0220).
  4-Phospho-L-aspartate => L-Aspartate 4-semialdehyde. L-Aspartate 4-semialdehyde + Orthophosphate + NADP+ <=> 4-Phospho-L-aspartate + NADPH + H+ (R02291, EC 1.2.1.11). Catalysed by aspartate-semialdehyde dehydrogenase: asd (CE0221).
  2-Oxoglutarate <=> L-Glutamate. L-Alanine + 2-Oxoglutarate <=> Pyruvate + L-Glutamate (R00258, EC 2.6.1.2). Catalysed by alanine-synthesizing transaminase: CE2661.
  2-Oxoglutarate => Succinyl-CoA. 2-Oxoglutarate + CoA + NAD+ <=> Succinyl-CoA + CO2 + NADH + H+ (R08549, EC 1.2.1.105). Catalysed by dihydrolipoyl dehydrogenase: lpd (CE0383); multifunctional 2-oxoglutarate metabolism enzyme: odhA (CE1190).
  2-Oxoadipate => Glutaryl-CoA. 2-Oxoadipate + CoA + NAD+ <=> Glutaryl-CoA + CO2 + NADH + H+ (R01933, EC 1.2.1.-). Catalysed by dihydrolipoyl dehydrogenase: lpd.
  Pyruvate => Acetyl-CoA. Pyruvate + CoA + NAD+ <=> Acetyl-CoA + CO2 + NADH + H+ (R00209, EC 1.2.1.104). Catalysed by pyruvate dehydrogenase E1 component: CE2143; dihydrolipoyl dehydrogenase: lpd; pyruvate dehydrogenase E2 component (dihydrolipoyllysine-residue acetyltransferase): CE2098.
  3-Methyl-2-oxobutanoic acid => 2-Methylpropanoyl-CoA. 3-Methyl-2-oxobutanoic acid + CoA + NAD+ <=> 2-Methylpropanoyl-CoA + CO2 + NADH + H+ (R01210, EC 1.2.1.25). Catalysed by dihydrolipoyl dehydrogenase: lpd.
  2-Oxobutanoate <=> (S)-2-Aminobutanoate. (S)-2-Aminobutanoate + 2-Oxoglutarate <=> 2-Oxobutanoate + L-Glutamate (R10991, EC 2.6.1.42). Catalysed by branched-chain amino acid aminotransferase: ilvE.
  (S)-3-Methyl-2-oxopentanoic acid => (S)-2-Methylbutanoyl-CoA. (S)-3-Methyl-2-oxopentanoic acid + CoA + NAD+ <=> (S)-2-Methylbutanoyl-CoA + CO2 + NADH + H+ (R03171, EC 1.2.1.25). Catalysed by dihydrolipoyl dehydrogenase: lpd.
  alpha-Isopropylmalate => (2R,3S)-3-Isopropylmalate. (2R,3S)-3-Isopropylmalate <=> alpha-Isopropylmalate (R10170, EC 4.2.1.33). Catalysed by 3-isopropylmalate/(R)-2-methylmalate dehydratase large subunit: CE1427; 3-isopropylmalate/(R)-2-methylmalate dehydratase small subunit: CE1428.
  (2R,3S)-3-Isopropylmalate => 4-Methyl-2-oxopentanoate. (2R,3S)-3-Isopropylmalate + NAD+ <=> 4-Methyl-2-oxopentanoate + CO2 + NADH + H+ (R10052, EC 1.1.1.85). Catalysed by 3-isopropylmalate dehydrogenase: leuB.
  4-Methyl-2-oxopentanoate <=> L-Leucine. L-Leucine + 2-Oxoglutarate <=> 4-Methyl-2-oxopentanoate + L-Glutamate (R01090, EC 2.6.1.42). Catalysed by branched-chain amino acid aminotransferase: ilvE.
  4-Methyl-2-oxopentanoate => 3-Methylbutanoyl-CoA. 4-Methyl-2-oxopentanoate + CoA + NAD+ <=> 3-Methylbutanoyl-CoA + CO2 + NADH + H+ (R01651, EC 1.2.1.25). Catalysed by dihydrolipoyl dehydrogenase: lpd.
  2-(2'-Methylthio)ethylmalic acid <=> 3-(2'-Methylthio)ethylmalic acid (R08620, EC 4.2.1.170). Catalysed by 3-isopropylmalate/(R)-2-methylmalate dehydratase large subunit: CE1427.
  Links 2-Oxo-5-methylthiopentanoic acid and Homomethionine. 2-Oxo-5-methylthiopentanoic acid + L-Amino acid <=> Homomethionine + 2-Oxo acid (R08622, EC 2.6.1.-). Catalysed by branched-chain amino acid aminotransferase: ilvE.
  2-(3'-Methylthio)propylmalic acid <=> 3-(3'-Methylthio)propylmalic acid (R08624, EC 4.2.1.170). Catalysed by 3-isopropylmalate/(R)-2-methylmalate dehydratase large subunit: CE1427.
  Links 2-Oxo-6-methylthiohexanoic acid and Dihomomethionine. 2-Oxo-6-methylthiohexanoic acid + L-Amino acid <=> Dihomomethionine + 2-Oxo acid (R08626, EC 2.6.1.-). Catalysed by branched-chain amino acid aminotransferase: ilvE.
  2-(4'-Methylthio)butylmalic acid <=> 3-(4'-Methylthio)butylmalic acid (R08628, EC 4.2.1.170). Catalysed by 3-isopropylmalate/(R)-2-methylmalate dehydratase large subunit: CE1427.
  2-(5'-Methylthio)pentylmalic acid <=> 3-(5'-Methylthio)pentylmalic acid (R08634, EC 4.2.1.170). Catalysed by 3-isopropylmalate/(R)-2-methylmalate dehydratase large subunit: CE1427.
  2-(6'-Methylthio)hexylmalic acid <=> 3-(6'-Methylthio)hexylmalic acid (R08641, EC 4.2.1.170). Catalysed by 3-isopropylmalate/(R)-2-methylmalate dehydratase large subunit: CE1427.
  2-(7'-Methylthio)heptylmalic acid <=> 3-(7'-Methylthio)heptylmalic acid (R08645, EC 4.2.1.170). Catalysed by 3-isopropylmalate/(R)-2-methylmalate dehydratase large subunit: CE1427.

## Modules complete in this genome
  Valine/isoleucine biosynthesis, pyruvate => valine / 2-oxobutanoate => isoleucine (M00019)
  Ornithine biosynthesis, glutamate => ornithine (M00028)
  Citrate cycle, first carbon oxidation, oxaloacetate => 2-oxoglutarate (M00010)
  Citrate cycle, second carbon oxidation, 2-oxoglutarate => oxaloacetate (M00011)
  Leucine biosynthesis, 2-oxoisovalerate => 2-oxoisocaproate (M00432)
  Pyruvate oxidation, pyruvate => acetyl-CoA (M00307)

## Related pathways
  Citrate cycle (TCA cycle); Arginine biosynthesis; Alanine, aspartate and glutamate metabolism; Glycine, serine and threonine metabolism; Cysteine and methionine metabolism; Valine, leucine and isoleucine biosynthesis; Lysine biosynthesis; Lysine degradation; Pyruvate metabolism; Propanoate metabolism; Methane metabolism
